One subsystem of Lactobacillus crispatus strain UMNLC24 (Tjmoutinho/Lactobacillus), a genome-scale metabolic model of Lactobacillus crispatus: 37 reactions and 27 genes.
The model file names no subsystems; reactions are grouped by the subsystem or pathway that their identifiers have in BiGG, VMH, KEGG or MetaCyc, so a group may be only a fragment of its pathway.

1. ATP phosphohydrolase (protein-secreting), EC 3.6.1.15, 3.6.1.3, 3.6.1.5
   H2O + ATP => ADP + Phosphate + H+  (cytosol)
   Genes: 47770__SBML_DOTWSBML_DOT__peg_._1219

2. guanosine-3',5'-bis(diphosphate) 3'-diphosphohydrolase, EC 3.1.7.2
   H2O + Guanosine 3',5'-bis(diphosphate) => PPi + GDP  (cytosol)
   Genes: 47770__SBML_DOTWSBML_DOT__peg_._1312

3. ATP:AMP phosphotransferase, EC 2.7.4.3
   ATP + AMP + H+ <=> 2 ADP  (cytosol)
   Genes: 47770__SBML_DOTWSBML_DOT__peg_._1140

4. 2'-Deoxyguanosine 5'-triphosphate:oxydized-thioredoxin 2'-oxidoreductase, EC 1.17.4.2
   GTP + trdrd => H2O + dGTP + trdox  (cytosol)
   Genes: 47770__SBML_DOTWSBML_DOT__peg_._60

5. ATP:deoxyguanosine 5'-phosphotransferase, EC 2.7.1.113
   ATP + Deoxyguanosine <=> ADP + H+ + dGMP  (cytosol)
   Genes: ((47770__SBML_DOTWSBML_DOT__peg_._368 or 47770__SBML_DOTWSBML_DOT__peg_._369) and (47770__SBML_DOTWSBML_DOT__peg_._368 or 47770__SBML_DOTWSBML_DOT__peg_._369)) or (47770__SBML_DOTWSBML_DOT__peg_._368 or 47770__SBML_DOTWSBML_DOT__peg_._369)

6. ATP:(d)GMP phosphotransferase, EC 2.7.4.12, 2.7.4.8
   ATP + H+ + dGMP <=> ADP + dGDP  (cytosol)
   Genes: 47770__SBML_DOTWSBML_DOT__peg_._538 or 47770__SBML_DOTWSBML_DOT__peg_._538

7. Adenosine ribohydrolase, EC 3.2.2.1, 3.2.2.7, 3.2.2.8
   H2O + Adenosine <=> D-Ribose + Adenine  (cytosol)
   Genes: 47770__SBML_DOTWSBML_DOT__peg_._1482

8. Xanthosine ribohydrolase, EC 3.2.2.1, 3.2.2.8
   H2O + Xanthosine <=> D-Ribose + XAN  (cytosol)
   Genes: 47770__SBML_DOTWSBML_DOT__peg_._1482

9. Inosine ribohydrolase, EC 3.2.2.1, 3.2.2.2, 3.2.2.8
   H2O + Inosine <=> D-Ribose + HYXN  (cytosol)
   Genes: 47770__SBML_DOTWSBML_DOT__peg_._1482

10. Guanosine ribohydrolase, EC 3.2.2.1, 3.2.2.8
   H2O + Guanosine <=> D-Ribose + Guanine  (cytosol)
   Genes: 47770__SBML_DOTWSBML_DOT__peg_._1482

11. GMP:diphosphate 5-phospho-alpha-D-ribosyltransferase, EC 2.4.2.22, 2.4.2.7, 2.4.2.8
   PRPP + Guanine => PPi + H+ + GMP  (cytosol)
   Genes: 47770__SBML_DOTWSBML_DOT__peg_._1205 or 47770__SBML_DOTWSBML_DOT__peg_._1384

12. inosine-5'-phosphate:NADP+ oxidoreductase (aminating), EC 1.6.6.8, 1.7.1.7
   NADPH + 2 H+ + GMP => NADP + NH3 + IMP  (cytosol)
   Genes: 47770__SBML_DOTWSBML_DOT__peg_._1662

13. IMP:L-aspartate ligase (GDP-forming), EC 6.3.4.4
   GTP + L-Aspartate + IMP => Phosphate + GDP + 2 H+ + Adenylosuccinate  (cytosol)
   Genes: 47770__SBML_DOTWSBML_DOT__peg_._1663

14. N6-(1,2-dicarboxyethyl)AMP AMP-lyase (fumarate-forming), EC 4.3.2.2
   Adenylosuccinate <=> AMP + Fumarate  (cytosol)
   Genes: 47770__SBML_DOTWSBML_DOT__peg_._1664 or 47770__SBML_DOTWSBML_DOT__peg_._1664

15. 1-(5'-Phosphoribosyl)-5-amino-4-(N-succinocarboxamide)-imidazole AMP-lyase, EC 4.3.2.2
   SAICAR <=> H+ + Fumarate + AICAR  (cytosol)
   Genes: 47770__SBML_DOTWSBML_DOT__peg_._1664 or 47770__SBML_DOTWSBML_DOT__peg_._1664

16. IMP:NAD+ oxidoreductase, EC 1.1.1.205
   H2O + NAD + IMP <=> NADH + H+ + XMP  (cytosol)
   Genes: 47770__SBML_DOTWSBML_DOT__peg_._1440

17. ATP:GMP phosphotransferase, EC 2.7.4.8
   ATP + H+ + GMP <=> ADP + GDP  (cytosol)
   Genes: 47770__SBML_DOTWSBML_DOT__peg_._538 or 47770__SBML_DOTWSBML_DOT__peg_._538

18. Guanine aminohydrolase, EC 3.5.4.3
   H2O + H+ + Guanine => NH3 + XAN  (cytosol)
   Genes: 47770__SBML_DOTWSBML_DOT__peg_._1566

19. XMP:pyrophosphate phosphoribosyltransferase, EC 2.4.2.22, 2.4.2.8
   PRPP + XAN => PPi + H+ + XMP  (cytosol)
   Genes: (47770__SBML_DOTWSBML_DOT__peg_._1205 or 47770__SBML_DOTWSBML_DOT__peg_._1384) or 47770__SBML_DOTWSBML_DOT__peg_._1401

20. IMP:diphosphate phospho-D-ribosyltransferase, EC 2.4.2.8
   PRPP + HYXN => PPi + H+ + IMP  (cytosol)
   Genes: 47770__SBML_DOTWSBML_DOT__peg_._1205 or 47770__SBML_DOTWSBML_DOT__peg_._1384

21. AMP:diphosphate phospho-D-ribosyltransferase, EC 2.4.2.7, 2.4.2.8
   PRPP + Adenine => PPi + AMP + H+  (cytosol)
   Genes: 47770__SBML_DOTWSBML_DOT__peg_._1099

22. ADPribose ribophosphohydrolase, EC 3.6.1.-, 3.6.1.13, 3.6.1.21
   H2O + ADPribose => AMP + 2 H+ + ribose-5-phosphate  (cytosol)
   Genes: 47770__SBML_DOTWSBML_DOT__peg_._1018

23. 5-Phospho-D-ribosylamine:glycine ligase (ADP-forming), EC 6.3.4.13
   ATP + Glycine + 5-Phosphoribosylamine => ADP + Phosphate + H+ + GAR  (cytosol)
   Genes: 47770__SBML_DOTWSBML_DOT__peg_._487

24. ATP:deoxyadenosine 5'-phosphotransferase, EC 2.7.1.76
   ATP + Deoxyadenosine <=> ADP + H+ + dAMP  (cytosol)
   Genes: (47770__SBML_DOTWSBML_DOT__peg_._368 or 47770__SBML_DOTWSBML_DOT__peg_._369) and (47770__SBML_DOTWSBML_DOT__peg_._368 or 47770__SBML_DOTWSBML_DOT__peg_._369)

25. ATP:dAMP phosphotransferase, EC 2.7.4.11, 2.7.4.3
   ATP + H+ + dAMP <=> ADP + dADP  (cytosol)
   Genes: 47770__SBML_DOTWSBML_DOT__peg_._1140

26. 2'-Deoxyadenosine 5'-diphosphate:oxidized-thioredoxin 2'-oxidoreductase, EC 1.17.4.1
   ADP + trdrd => H2O + dADP + trdox  (cytosol)
   Genes: 47770__SBML_DOTWSBML_DOT__peg_._1795 and 47770__SBML_DOTWSBML_DOT__peg_._1796

27. ATP:GTP 3'-diphosphotransferase, EC 2.7.6.5
   ATP + GTP <=> AMP + 2 H+ + Guanosine 5'-triphosphate,3'-diphosphate  (cytosol)
   Genes: 47770__SBML_DOTWSBML_DOT__peg_._1312 or (47770__SBML_DOTWSBML_DOT__peg_._1529 or 47770__SBML_DOTWSBML_DOT__peg_._913)

28. ATP diphosphate-lyase (cyclizing; 3',5'-cyclic-AMP-forming), EC 4.6.1.1
   ATP => PPi + H+ + cAMP  (cytosol)
   Genes: 47770__SBML_DOTWSBML_DOT__peg_._914 or 47770__SBML_DOTWSBML_DOT__peg_._914

29. 2',3'-Cyclic AMP 3'-nucleotidohydrolase, EC 3.1.4.16
   H2O + 2',3'-Cyclic AMP => H+ + 3'-AMP  (cytosol)
   Genes: 47770__SBML_DOTWSBML_DOT__peg_._1724

30. 2',3'-Cyclic GMP 3'-nucleotidohydrolase, EC 3.1.4.16
   H2O + 2',3'-Cyclic GMP => H+ + Gp  (cytosol)
   Genes: 47770__SBML_DOTWSBML_DOT__peg_._1724

31. ATP:adenosine 5'-phosphotransferase, EC 2.7.1.20, 2.7.1.74
   ATP + Adenosine <=> ADP + AMP + H+  (cytosol)
   Genes: 47770__SBML_DOTWSBML_DOT__peg_._1976

32. 2'-Deoxyguanosine 5'-diphosphate:oxidized-thioredoxin 2'-oxidoreductase, EC 1.17.4.1
   GDP + trdrd => H2O + dGDP + trdox  (cytosol)
   Genes: 47770__SBML_DOTWSBML_DOT__peg_._1795 and 47770__SBML_DOTWSBML_DOT__peg_._1796

33. 5-Hydroxyisourate amidohydrolase, EC 3.5.2.17
   H2O + 5-Hydroxyisourate => H+ + 5-Hydroxy-2-oxo-4-ureido-2,5-dihydro-1H-imidazole-5-carboxylate  (cytosol)
   Genes: 47770__SBML_DOTWSBML_DOT__peg_._575

34. rxn04457
   5-Hydroxy-2-oxo-4-ureido-2,5-dihydro-1H-imidazole-5-carboxylate => CO2 + (R)-Allantoin  (cytosol)

35. Deoxyadenosine aminohydrolase, EC 3.5.4.4
   H2O + H+ + Deoxyadenosine => NH3 + Deoxyinosine  (cytosol)
   Genes: 47770__SBML_DOTWSBML_DOT__peg_._1566

36. Adenosine aminohydrolase, EC 3.5.4.4
   H2O + H+ + Adenosine => NH3 + Inosine  (cytosol)
   Genes: 47770__SBML_DOTWSBML_DOT__peg_._1566

37. 2'-Deoxyadenosine 5'-triphosphate:oxydized-thioredoxin 2'-oxidoreductase, EC 1.17.4.2
   ATP + trdrd => H2O + dATP + trdox  (cytosol)
   Genes: 47770__SBML_DOTWSBML_DOT__peg_._60

Genes: 47770__SBML_DOTWSBML_DOT__peg_._1205, 47770__SBML_DOTWSBML_DOT__peg_._1384, 47770__SBML_DOTWSBML_DOT__peg_._1219, 47770__SBML_DOTWSBML_DOT__peg_._1664, 47770__SBML_DOTWSBML_DOT__peg_._1312, 47770__SBML_DOTWSBML_DOT__peg_._1662, 47770__SBML_DOTWSBML_DOT__peg_._1140, 47770__SBML_DOTWSBML_DOT__peg_._60, 47770__SBML_DOTWSBML_DOT__peg_._368, 47770__SBML_DOTWSBML_DOT__peg_._369, 47770__SBML_DOTWSBML_DOT__peg_._1482, 47770__SBML_DOTWSBML_DOT__peg_._1099, 47770__SBML_DOTWSBML_DOT__peg_._1663, 47770__SBML_DOTWSBML_DOT__peg_._538, 47770__SBML_DOTWSBML_DOT__peg_._1401, 47770__SBML_DOTWSBML_DOT__peg_._1018, 47770__SBML_DOTWSBML_DOT__peg_._487, 47770__SBML_DOTWSBML_DOT__peg_._1795, 47770__SBML_DOTWSBML_DOT__peg_._1796, 47770__SBML_DOTWSBML_DOT__peg_._1529, 47770__SBML_DOTWSBML_DOT__peg_._913, 47770__SBML_DOTWSBML_DOT__peg_._914, 47770__SBML_DOTWSBML_DOT__peg_._1724, 47770__SBML_DOTWSBML_DOT__peg_._1440, 47770__SBML_DOTWSBML_DOT__peg_._1976, 47770__SBML_DOTWSBML_DOT__peg_._575, 47770__SBML_DOTWSBML_DOT__peg_._1566

Subsystem: Purine metabolism